NL_bin_6_pep (JianfengLiu1/Biohydrogen_GEMs_iMeta): Membrane Lipid Metabolism
Organism: an organism or community that the file does not name
9 reactions and 5 genes.
The model file names no subsystems; reactions are grouped by the subsystem or pathway that their identifiers have in BiGG, VMH, KEGG or MetaCyc, so a group may be only a fragment of its pathway.

1. Acetyl-CoA C-acetyltransferase, EC 2.3.1.9
   2 Acetyl-CoA ⇌ Acetoacetyl-CoA + CoA  (cytosol)
   Genes: NL_bin_6_GM001190

2. Acetyl-CoA carboxylase, EC 6.4.1.2
   Acetyl-CoA + ATP + Bicarbonate → ADP + H+ + Malonyl CoA + Phosphate  (cytosol)
   Genes: NL_bin_6_GM001389

3. Malonyl-CoA-ACP transacylase, EC 2.3.1.-, 2.3.1.0, 2.3.1.39, 2.3.1.85, 2.3.1.86
   Acyl carrier protein + Malonyl CoA ⇌ CoA + Malonyl-[acyl-carrier protein]  (cytosol)
   Genes: NL_bin_6_GM001544

4. Acetyl-CoA:oxalate CoA-transferase
   Acetyl-CoA + Oxalate ⇌ Acetate + Oxalyl-CoA  (cytosol)
   Genes: NL_bin_6_GM000350

5. 3-cis-2-trans-enoyl-CoA isomerase, EC 5.3.3.8
   Tetradecenoyl-CoA (n-C14:1CoA) ⇌ Trans-Tetradec-2-enoyl-CoA  (cytosol)

6. 3-cis-2-trans-enoyl-CoA isomerase, EC 5.3.3.8
   Hexadecenoyl-CoA (n-C16:1CoA) ⇌ Trans-Hexadec-2-enoyl-CoA  (cytosol)

7. Acetyl-CoA C-acyltransferase (butanoyl-CoA) (r), EC 2.3.1.16, 2.3.1.9
   Acetyl-CoA + Butanoyl-CoA ⇌ 3-Oxohexanoyl-CoA + CoA  (cytosol)

8. Acyl-CoA dehydrogenase (butanoyl-CoA), EC 1.3.3.6, 1.3.8.1, 1.3.8.7, 1.3.99.-, 1.3.99.3
   Butanoyl-CoA + FAD → Crotonoyl-CoA + FADH2  (cytosol)

9. Acyl-CoA dehydrogenase (butanoyl-CoA)
   Crotonoyl-CoA + FADH2 → Butanoyl-CoA + FAD  (cytosol)
   Genes: NL_bin_6_GM001262